ROS detoxification in Staphylococcus aureus M1256
Subsystem of AGORA2 Staphylococcus aureus M1256, a genome-scale metabolic model of Staphylococcus aureus M1256, version 2.01. It holds 3 reactions and 8 genes.

- 2 H+ + 2 superoxide => Hydrogen peroxide + O2 in the cytosol. Superoxide Dismutase (EC 1.15.1.1), encoded by (WWG_RS12005 or WWG_RS05590) or (WWG_RS12005 or WWG_RS05590).
- Hydrogen peroxide + Reduced thioredoxin => 2 H2O + Oxidized thioredoxin in the cytosol. hydrogen peroxide reductase (thioredoxin) (EC 1.11.1.7), encoded by WWG_RS15325 or WWG_RS15295 or WWG_RS14075 or WWG_RS06925 or WWG_RS09980.
- 2 Hydrogen peroxide => 2 H2O + O2 in the cytosol. Hydrogen-Peroxide:Hydrogen-Peroxide Oxidoreductase Ec:1.11.1.6, encoded by WWG_RS13025.

Genes: WWG_RS12005, WWG_RS05590, WWG_RS15325, WWG_RS15295, WWG_RS14075, WWG_RS06925, WWG_RS09980, WWG_RS13025